[Clostridium]_aminophilum_RFS29_SEED_model (elenagasl/regolith-fertilization-models): Lysine biosynthesis
Organism: [Clostridium] aminophilum
8 reactions and 8 genes.
The model file names no subsystems; reactions are grouped by the subsystem or pathway that their identifiers have in BiGG, VMH, KEGG or MetaCyc, so a group may be only a fragment of its pathway.

- H2O + N-acetyl-LL-2,6-diaminopimelate ⇌ Acetate + LL-2,6-Diaminopimelate in the cytosol_0. N6-Acetyl-LL-2,6-diaminoheptanedioate amidohydrolase (EC 3.5.1.47), encoded by fig|1526.33.peg.1773.
- LL-2,6-Diaminopimelate ⇌ meso-2,6-Diaminopimelate in the cytosol_0. LL-2,6-Diaminoheptanedioate 2-epimerase (EC 5.1.1.7), encoded by fig|1526.33.peg.2446 or fig|1526.33.peg.2445 or fig|1526.33.peg.1559.
- H2O + NADP + meso-2,6-Diaminopimelate ⇌ NADPH + NH3 + H+ + L-2-Amino-6-oxopimelate in the cytosol_0. meso-2,6-diaminoheptanedioate:NADP+ oxidoreductase (deaminating) (EC 1.4.1.16), encoded by fig|1526.33.peg.1860.
- L-2-Amino-6-oxopimelate → H2O + H+ + tetrahydrodipicolinate in the cytosol_0. rxn03012 (EC 3.5.99.-), encoded by unknown gene.
- H+ + meso-2,6-Diaminopimelate → CO2 + L-Lysine in the cytosol_0. meso 2 6 diaminoheptanedioate carboxy lyase L lysine forming (EC 4.1.1.20), encoded by fig|1526.33.peg.1126 or fig|1526.33.peg.1983.
- UDP-N-acetylmuramoyl-L-alanyl-D-glutamate + meso-2,6-Diaminopimelate + ATP → UDP-N-acetylmuramoyl-L-alanyl-D-gamma-glutamyl-meso-2-6-diaminopimelate + H+ + Phosphate + ADP in the cytosol_0. UDP N acetylmuramoyl L alanyl D glutamate L meso 2 6 diaminoheptanedioate gamma ligase ADP forming (EC 6.3.2.13), encoded by unknown gene.
- UDP-N-acetylmuramoyl-L-alanyl-D-gamma-glutamyl-meso-2-6-diaminopimelate + Ala-Ala + ATP → H+ + ADP + UDP-N-acetylmuramoyl-L-alanyl-D-glutamyl-6-carboxy-L-lysyl-D-alanyl- D-alanine + Phosphate in the cytosol_0. UDP N acetylmuramoyl L alanyl D glutamyl meso 2 6 diaminoheptanedioate D alanyl D alanine ligaseADP forming (EC 6.3.2.10, 6.3.2.15), encoded by unknown gene.
- 2-Oxoglutarate + LL-2,6-Diaminopimelate → H2O + L-Glutamate + H+ + tetrahydrodipicolinate in the cytosol_0. LL-2,6-diaminoheptanedioate:2-oxoglutarate aminotransferase (EC 2.6.1.83), encoded by fig|1526.33.peg.485.